A KEGG organism pathway
Organism: Cellulomonas wangleii (Prokaryotes > Bacteria > Actinomycetota > Cellulomonas)
The steps and any description are KEGG's general ones. This genome's genes are matched to them by orthology.

[Reaction sequence 1]
Step 1: Pyruvate => (S)-2-Acetolactate. (S)-2-Acetolactate + CO2 <=> 2 Pyruvate (R00226, EC 2.2.1.6). Catalysed by acetolactate synthase I/II/III large subunit: KG103_06005; acetolactate synthase I/III small subunit: ilvN (KG103_06010).
Step 2: (S)-2-Acetolactate <=> 3-Hydroxy-3-methyl-2-oxobutanoic acid (R05071, EC 1.1.1.86). Catalysed by ketol-acid reductoisomerase: ilvC (KG103_06015).
Step 3: 3-Hydroxy-3-methyl-2-oxobutanoic acid => (R)-2,3-Dihydroxy-3-methylbutanoate. (R)-2,3-Dihydroxy-3-methylbutanoate + NADP+ <=> 3-Hydroxy-3-methyl-2-oxobutanoic acid + NADPH + H+ (R04440, EC 1.1.1.86). Catalysed by ketol-acid reductoisomerase: ilvC.
* Alternative to steps 2-3: (S)-2-Acetolactate => (R)-2,3-Dihydroxy-3-methylbutanoate. (R)-2,3-Dihydroxy-3-methylbutanoate + NADP+ <=> (S)-2-Acetolactate + NADPH + H+ (R04439, EC 1.1.1.86). Catalysed by ketol-acid reductoisomerase: ilvC.
Step 4: (R)-2,3-Dihydroxy-3-methylbutanoate => 3-Methyl-2-oxobutanoic acid. (R)-2,3-Dihydroxy-3-methylbutanoate <=> 3-Methyl-2-oxobutanoic acid + H2O (R04441, EC 4.2.1.9). Catalysed by dihydroxy-acid dehydratase: ilvD (KG103_05925), ilvD (KG103_05940).
Step 5: 3-Methyl-2-oxobutanoic acid <=> L-Valine. L-Valine + 2-Oxoglutarate <=> 3-Methyl-2-oxobutanoic acid + L-Glutamate (R01214, EC 2.6.1.42). Catalysed by branched-chain amino acid aminotransferase: KG103_06030, KG103_09055.
Step 6: New starting compound: 2-Oxobutanoate => (S)-2-Aceto-2-hydroxybutanoate. Pyruvate + 2-Oxobutanoate <=> (S)-2-Aceto-2-hydroxybutanoate + CO2 (R08648, EC 2.2.1.6). Catalysed by acetolactate synthase I/II/III large subunit: KG103_06005; acetolactate synthase I/III small subunit: ilvN.
Step 7: (S)-2-Aceto-2-hydroxybutanoate <=> (R)-3-Hydroxy-3-methyl-2-oxopentanoate (R05069, EC 1.1.1.86). Catalysed by ketol-acid reductoisomerase: ilvC.
Step 8: (R)-3-Hydroxy-3-methyl-2-oxopentanoate => (R)-2,3-Dihydroxy-3-methylpentanoate. (R)-2,3-Dihydroxy-3-methylpentanoate + NADP+ <=> (R)-3-Hydroxy-3-methyl-2-oxopentanoate + NADPH + H+ (R05068, EC 1.1.1.86). Catalysed by ketol-acid reductoisomerase: ilvC.
Step 9: (R)-2,3-Dihydroxy-3-methylpentanoate => (S)-3-Methyl-2-oxopentanoic acid. (R)-2,3-Dihydroxy-3-methylpentanoate <=> (S)-3-Methyl-2-oxopentanoic acid + H2O (R05070, EC 4.2.1.9). Catalysed by dihydroxy-acid dehydratase: ilvD.
Step 10: (S)-3-Methyl-2-oxopentanoic acid <=> L-Isoleucine. L-Isoleucine + 2-Oxoglutarate <=> (S)-3-Methyl-2-oxopentanoic acid + L-Glutamate (R02199, EC 2.6.1.42). Catalysed by branched-chain amino acid aminotransferase: KG103_06030, KG103_09055.

[Reaction sequence 2]
Step 1: Oxaloacetate + Acetyl-CoA => Citrate. Citrate + CoA <=> Acetyl-CoA + H2O + Oxaloacetate (R00351, EC 2.3.3.1). Catalysed by citrate synthase: KG103_05190.
Step 2: Citrate => Isocitrate. Citrate <=> cis-Aconitate + H2O (R01325, EC 4.2.1.3). Catalysed by aconitate hydratase A / 2-methylisocitrate dehydratase: acnA (KG103_08625). Then: Isocitrate <=> cis-Aconitate + H2O (R01900, EC 4.2.1.3). Catalysed by aconitate hydratase A / 2-methylisocitrate dehydratase: acnA. Alternatively: Citrate <=> Isocitrate (R01324, EC 4.2.1.3). Catalysed by aconitate hydratase A / 2-methylisocitrate dehydratase: acnA.
Step 3: Isocitrate => 2-Oxoglutarate. Isocitrate + NADP+ <=> Oxalosuccinate + NADPH + H+ (R01899, EC 1.1.1.42). Catalysed by isocitrate dehydrogenase: KG103_12720. Then: Oxalosuccinate <=> 2-Oxoglutarate + CO2 (R00268, EC 1.1.1.42). Catalysed by isocitrate dehydrogenase: KG103_12720. Alternatively: Isocitrate + NADP+ <=> 2-Oxoglutarate + CO2 + NADPH + H+ (R00267, EC 1.1.1.42). Catalysed by isocitrate dehydrogenase: KG103_12720.

[Reaction sequence 3]
Step 1: L-Glutamate => N-Acetyl-L-glutamate. Acetyl-CoA + L-Glutamate <=> CoA + N-Acetyl-L-glutamate (R00259, EC 2.3.1.1). Catalysed by amino-acid N-acetyltransferase: KG103_02990; glutamate N-acetyltransferase / amino-acid N-acetyltransferase: argJ (KG103_08255).
Step 2: N-Acetyl-L-glutamate => N-Acetyl-L-glutamate 5-phosphate. ATP + N-Acetyl-L-glutamate <=> ADP + N-Acetyl-L-glutamate 5-phosphate (R02649, EC 2.7.2.8). Catalysed by acetylglutamate kinase: argB (KG103_08260).
Step 3: N-Acetyl-L-glutamate 5-phosphate => N-Acetyl-L-glutamate 5-semialdehyde. N-Acetyl-L-glutamate 5-semialdehyde + Orthophosphate + NADP+ <=> N-Acetyl-L-glutamate 5-phosphate + NADPH + H+ (R03443, EC 1.2.1.38). Catalysed by N-acetyl-gamma-glutamyl-phosphate reductase: argC (KG103_08250).
Step 4: N-Acetyl-L-glutamate 5-semialdehyde => N-Acetylornithine. N-Acetylornithine + 2-Oxoglutarate <=> N-Acetyl-L-glutamate 5-semialdehyde + L-Glutamate (R02283, EC 2.6.1.11). Catalysed by acetylornithine/N-succinyldiaminopimelate aminotransferase: KG103_08265.
Step 5: N-Acetylornithine => L-Ornithine. N-Acetylornithine + L-Glutamate <=> L-Ornithine + N-Acetyl-L-glutamate (R02282, EC 2.3.1.35). Catalysed by glutamate N-acetyltransferase / amino-acid N-acetyltransferase: argJ.

[Reaction sequence 4]
Step 1: 3-Methyl-2-oxobutanoic acid + Acetyl-CoA => alpha-Isopropylmalate. alpha-Isopropylmalate + CoA <=> Acetyl-CoA + 3-Methyl-2-oxobutanoic acid + H2O (R01213, EC 2.3.3.13). Catalysed by 2-isopropylmalate synthase: cimA (KG103_06040), leuA (KG103_11180).
Step 2: alpha-Isopropylmalate => (2R,3S)-3-Isopropylmalate. alpha-Isopropylmalate <=> 2-Isopropylmaleate + H2O (R03968, EC 4.2.1.33). Catalysed by 3-isopropylmalate/(R)-2-methylmalate dehydratase large subunit: leuC (KG103_11715); 3-isopropylmalate/(R)-2-methylmalate dehydratase small subunit: leuD (KG103_11710). Then: (2R,3S)-3-Isopropylmalate <=> 2-Isopropylmaleate + H2O (R04001, EC 4.2.1.33). Catalysed by 3-isopropylmalate/(R)-2-methylmalate dehydratase large subunit: leuC; 3-isopropylmalate/(R)-2-methylmalate dehydratase small subunit: leuD.
Step 3: (2R,3S)-3-Isopropylmalate => 4-Methyl-2-oxopentanoate. (2R,3S)-3-Isopropylmalate + NAD+ <=> (2S)-2-Isopropyl-3-oxosuccinate + NADH + H+ (R04426, EC 1.1.1.85). Catalysed by 3-isopropylmalate dehydrogenase: KG103_06025. Then: 4-Methyl-2-oxopentanoate + CO2 <=> (2S)-2-Isopropyl-3-oxosuccinate (R01652). Non-enzymatic.

[Reaction sequence 5 (genes listed for only part of it)]
Step 1: Pyruvate => (R)-2-Methylmalate. Reaction R07399. No gene is listed for this step.
Step 2: (R)-2-Methylmalate => 2-Methylmaleate. (R)-2-Methylmalate <=> 2-Methylmaleate + H2O (R03896, EC 4.2.1.35). Catalysed by 3-isopropylmalate/(R)-2-methylmalate dehydratase large subunit: leuC; 3-isopropylmalate/(R)-2-methylmalate dehydratase small subunit: leuD.
Step 3: 2-Methylmaleate => D-erythro-3-Methylmalate. 2-Methylmaleate + H2O <=> D-erythro-3-Methylmalate (R03898, EC 4.2.1.35). Catalysed by 3-isopropylmalate/(R)-2-methylmalate dehydratase large subunit: leuC; 3-isopropylmalate/(R)-2-methylmalate dehydratase small subunit: leuD.
Step 4: D-erythro-3-Methylmalate => 2-Oxobutanoate. 2-Oxobutanoate + CO2 + NADH + H+ <=> D-erythro-3-Methylmalate + NAD+ (R00994, EC 1.1.1.85). Catalysed by 3-isopropylmalate dehydrogenase: KG103_06025.

[Further reactions]
* L-Aspartate => 4-Phospho-L-aspartate. ATP + L-Aspartate <=> ADP + 4-Phospho-L-aspartate (R00480, EC 2.7.2.4). Catalysed by aspartate kinase: KG103_16100.
* 4-Phospho-L-aspartate => L-Aspartate 4-semialdehyde. L-Aspartate 4-semialdehyde + Orthophosphate + NADP+ <=> 4-Phospho-L-aspartate + NADPH + H+ (R02291, EC 1.2.1.11). Catalysed by aspartate-semialdehyde dehydrogenase: KG103_16095.
* 2-Oxoglutarate <=> L-Glutamate. L-Alanine + 2-Oxoglutarate <=> Pyruvate + L-Glutamate (R00258, EC 2.6.1.2). Catalysed by alanine-synthesizing transaminase: KG103_03780.
* Links 2-Oxoglutarate + L-Phenylalanine and L-Glutamate + Phenylpyruvate. L-Phenylalanine + 2-Oxoglutarate <=> Phenylpyruvate + L-Glutamate (R00694, EC 2.6.1.1). Catalysed by aspartate aminotransferase: KG103_13515.
* Links 2-Oxoglutarate + L-Tyrosine and L-Glutamate + 3-(4-Hydroxyphenyl)pyruvate. L-Tyrosine + 2-Oxoglutarate <=> 3-(4-Hydroxyphenyl)pyruvate + L-Glutamate (R00734, EC 2.6.1.1). Catalysed by aspartate aminotransferase: KG103_13515.
* 2-Oxoglutarate => Succinyl-CoA. 2-Oxoglutarate + CoA + NAD+ <=> Succinyl-CoA + CO2 + NADH + H+ (R08549, EC 1.2.1.105). Catalysed by dihydrolipoyl dehydrogenase: lpdA (KG103_10770); multifunctional 2-oxoglutarate metabolism enzyme: KG103_06285.
* 2-Oxoadipate => Glutaryl-CoA. 2-Oxoadipate + CoA + NAD+ <=> Glutaryl-CoA + CO2 + NADH + H+ (R01933, EC 1.2.1.-). Catalysed by dihydrolipoyl dehydrogenase: lpdA.
* Pyruvate => Acetyl-CoA. Pyruvate + CoA + NAD+ <=> Acetyl-CoA + CO2 + NADH + H+ (R00209, EC 1.2.1.104). Catalysed by pyruvate dehydrogenase E1 component: aceE (KG103_10985); dihydrolipoyl dehydrogenase: lpdA; pyruvate dehydrogenase E2 component (dihydrolipoyllysine-residue acetyltransferase): sucB (KG103_10775).
* 3-Methyl-2-oxobutanoic acid => 2-Methylpropanoyl-CoA. 3-Methyl-2-oxobutanoic acid + CoA + NAD+ <=> 2-Methylpropanoyl-CoA + CO2 + NADH + H+ (R01210, EC 1.2.1.25). Catalysed by 2-oxoisovalerate dehydrogenase E1 component subunit alpha: pdhA (KG103_17550); 2-oxoisovalerate dehydrogenase E1 component subunit beta: KG103_17545; dihydrolipoyl dehydrogenase: lpdA; 2-oxoisovalerate dehydrogenase E2 component (dihydrolipoyl transacylase): KG103_17540.
* 2-Oxobutanoate <=> (S)-2-Aminobutanoate. (S)-2-Aminobutanoate + 2-Oxoglutarate <=> 2-Oxobutanoate + L-Glutamate (R10991, EC 2.6.1.42). Catalysed by branched-chain amino acid aminotransferase: KG103_06030, KG103_09055.
* (S)-3-Methyl-2-oxopentanoic acid => (S)-2-Methylbutanoyl-CoA. (S)-3-Methyl-2-oxopentanoic acid + CoA + NAD+ <=> (S)-2-Methylbutanoyl-CoA + CO2 + NADH + H+ (R03171, EC 1.2.1.25). Catalysed by 2-oxoisovalerate dehydrogenase E1 component subunit alpha: pdhA; 2-oxoisovalerate dehydrogenase E1 component subunit beta: KG103_17545; dihydrolipoyl dehydrogenase: lpdA; 2-oxoisovalerate dehydrogenase E2 component (dihydrolipoyl transacylase): KG103_17540.
* Oxaloacetate <=> L-Aspartate. L-Aspartate + 2-Oxoglutarate <=> Oxaloacetate + L-Glutamate (R00355, EC 2.6.1.1). Catalysed by aspartate aminotransferase: KG103_13515.
* alpha-Isopropylmalate => (2R,3S)-3-Isopropylmalate. (2R,3S)-3-Isopropylmalate <=> alpha-Isopropylmalate (R10170, EC 4.2.1.33). Catalysed by 3-isopropylmalate/(R)-2-methylmalate dehydratase large subunit: leuC; 3-isopropylmalate/(R)-2-methylmalate dehydratase small subunit: leuD.
* (2R,3S)-3-Isopropylmalate => 4-Methyl-2-oxopentanoate. (2R,3S)-3-Isopropylmalate + NAD+ <=> 4-Methyl-2-oxopentanoate + CO2 + NADH + H+ (R10052, EC 1.1.1.85). Catalysed by 3-isopropylmalate dehydrogenase: KG103_06025.
* 4-Methyl-2-oxopentanoate <=> L-Leucine. L-Leucine + 2-Oxoglutarate <=> 4-Methyl-2-oxopentanoate + L-Glutamate (R01090, EC 2.6.1.42). Catalysed by branched-chain amino acid aminotransferase: KG103_06030, KG103_09055.
* 4-Methyl-2-oxopentanoate => 3-Methylbutanoyl-CoA. 4-Methyl-2-oxopentanoate + CoA + NAD+ <=> 3-Methylbutanoyl-CoA + CO2 + NADH + H+ (R01651, EC 1.2.1.25). Catalysed by 2-oxoisovalerate dehydrogenase E1 component subunit alpha: pdhA; 2-oxoisovalerate dehydrogenase E1 component subunit beta: KG103_17545; dihydrolipoyl dehydrogenase: lpdA; 2-oxoisovalerate dehydrogenase E2 component (dihydrolipoyl transacylase): KG103_17540.
* 2-(2'-Methylthio)ethylmalic acid <=> 3-(2'-Methylthio)ethylmalic acid (R08620, EC 4.2.1.170). Catalysed by 3-isopropylmalate/(R)-2-methylmalate dehydratase large subunit: leuC.
* Links 2-Oxo-5-methylthiopentanoic acid and Homomethionine. 2-Oxo-5-methylthiopentanoic acid + L-Amino acid <=> Homomethionine + 2-Oxo acid (R08622, EC 2.6.1.-). Catalysed by branched-chain amino acid aminotransferase: KG103_06030, KG103_09055.
* 2-(3'-Methylthio)propylmalic acid <=> 3-(3'-Methylthio)propylmalic acid (R08624, EC 4.2.1.170). Catalysed by 3-isopropylmalate/(R)-2-methylmalate dehydratase large subunit: leuC.
* Links 2-Oxo-6-methylthiohexanoic acid and Dihomomethionine. 2-Oxo-6-methylthiohexanoic acid + L-Amino acid <=> Dihomomethionine + 2-Oxo acid (R08626, EC 2.6.1.-). Catalysed by branched-chain amino acid aminotransferase: KG103_06030, KG103_09055.
* 2-(4'-Methylthio)butylmalic acid <=> 3-(4'-Methylthio)butylmalic acid (R08628, EC 4.2.1.170). Catalysed by 3-isopropylmalate/(R)-2-methylmalate dehydratase large subunit: leuC.
* 2-(5'-Methylthio)pentylmalic acid <=> 3-(5'-Methylthio)pentylmalic acid (R08634, EC 4.2.1.170). Catalysed by 3-isopropylmalate/(R)-2-methylmalate dehydratase large subunit: leuC.
* 2-(6'-Methylthio)hexylmalic acid <=> 3-(6'-Methylthio)hexylmalic acid (R08641, EC 4.2.1.170). Catalysed by 3-isopropylmalate/(R)-2-methylmalate dehydratase large subunit: leuC.
* 2-(7'-Methylthio)heptylmalic acid <=> 3-(7'-Methylthio)heptylmalic acid (R08645, EC 4.2.1.170). Catalysed by 3-isopropylmalate/(R)-2-methylmalate dehydratase large subunit: leuC.

This pathway is 2-Oxocarboxylic acid metabolism - Cellulomonas wangleii.
KEGG pathway cwan01210
Class: Pathway map

2-Oxocarboxylic acids, also called 2-oxo acids and alpha-keto acids, are the most elementary set of metabolites that includes pyruvate (2-oxopropanoate), 2-oxobutanoate, oxaloacetate (2-oxosuccinate) and 2-oxoglutarate. This diagram illustrates the architecture of chain extension and modification reaction modules for 2-oxocarboxylic acids. The chain extension module RM001 is a tricarboxylic pathway where acetyl-CoA derived carbon is used to extend the chain length by one. The chain modification modules RM002 (including RM032) and RM033, together with a reductive amination step (RC00006 or RC00036), generate basic and branched-chain amino acids, respectively. The modification module RM030 is used in the biosynthesis of glucosinolates, a class of plant secondary metabolites, for conversion to oxime followed by addition of thio-glucose moiety. Furthermore, the chain extension from 2-oxoadipate to 2-oxosuberate is followed by coenzyme B biosynthesis in methonogenic archaea.

[Modules complete in this genome]
* Valine/isoleucine biosynthesis, pyruvate => valine / 2-oxobutanoate => isoleucine (M00019)
* Ornithine biosynthesis, glutamate => ornithine (M00028)
* Citrate cycle, first carbon oxidation, oxaloacetate => 2-oxoglutarate (M00010)
* Citrate cycle, second carbon oxidation, 2-oxoglutarate => oxaloacetate (M00011)
* Leucine biosynthesis, 2-oxoisovalerate => 2-oxoisocaproate (M00432)
* Pyruvate oxidation, pyruvate => acetyl-CoA (M00307)

[Related pathways]
* Citrate cycle (TCA cycle); Arginine biosynthesis; Alanine, aspartate and glutamate metabolism; Glycine, serine and threonine metabolism; Cysteine and methionine metabolism; Valine, leucine and isoleucine biosynthesis; Lysine biosynthesis; Lysine degradation; Pyruvate metabolism; Propanoate metabolism; Methane metabolism
